One subsystem of EMBL GEMs Rubeoparvulum massiliense mt6, a genome-scale metabolic model of Rubeoparvulum massiliense mt6: 12 reactions and 13 genes.
The model file names no subsystems; reactions are grouped by the subsystem or pathway that their identifiers have in BiGG, VMH, KEGG or MetaCyc, so a group may be only a fragment of its pathway.

reaction | equation | compartment | EC | gene rule | PMID
Calcium transport via ABC system | ATP [cytosol] + H2O [cytosol] + Calcium [extracellular space] → ADP [cytosol] + Calcium [cytosol] + H+ [cytosol] + Phosphate [cytosol] | several | 3.6.3.8 | - | -
Formate dehydrogenase (quinone-8: 2 protons) | Formate [cytosol] + 3 H+ [cytosol] + Ubiquinone-8 [cytosol] → CO2 [cytosol] + Ubiquinol-8 [cytosol] + 2 H+ [extracellular space] | several | 1.2.2.1 | WP_076850053.1 | -
Glycerol-3-phosphate dehydrogenase (ubiquinone-8) | Glycerol 3-phosphate + Ubiquinone-8 → Dihydroxyacetone phosphate + Ubiquinol-8 | cytosol | - | WP_048600944.1 | -
Glycerol-3-phosphate dehydrogenase (menaquinone-8) | Glycerol 3-phosphate + Menaquinone 8 → Dihydroxyacetone phosphate + Menaquinol 8 | cytosol | - | WP_048600944.1 | -
NADH dehydrogenase (menaquinone-8 & 0 protons) | H+ + Menaquinone 8 + NADH → Menaquinol 8 + NAD+ | cytosol | - | WP_048600767.1 or WP_048600927.1 or WP_048600977.1 | -
NADH dehydrogenase (ubiquinone-8 ) | H+ + NADH + Ubiquinone-8 → NAD+ + Ubiquinol-8 | cytosol | - | WP_048600767.1 or WP_048600927.1 or WP_048601488.1 | -
NADPH Quinone Reductase (Menaquinone-8) | H+ + Menaquinone 8 + NADPH → Menaquinol 8 + NADP+ | cytosol | - | WP_048600977.1 | -
NAD transhydrogenase | NAD+ + NADPH → NADH + NADP+ | cytosol | 1.6.1.3 | WP_048600296.1 | -
Thioredoxin reductase (NADPH) | H+ + NADPH + Oxidized thioredoxin → NADP+ + Reduced thioredoxin | cytosol | 1.8.1.9 | WP_048600244.1 or WP_048601251.1 or WP_048601258.1 or WP_048601343.1 or (WP_048600244.1 and WP_048600521.1) or (WP_048600244.1 and WP_048602645.1) | -
Glycerol-3-phosphate dehydrogenase (demethylmenaquinone-8) | 2-Demethylmenaquinone 8 + Glycerol 3-phosphate → 2-Demethylmenaquinol 8 + Dihydroxyacetone phosphate | cytosol | 1.1.99.5 | WP_048600944.1 | -
Trimethylamine N-oxide reductase (demethylmenaquinol 8) | 2-Demethylmenaquinol 8 [cytosol] + H+ [extracellular space] + Trimethylamine N-oxide [extracellular space] → 2-Demethylmenaquinone 8 [cytosol] + H2O [extracellular space] + Trimethylamine [extracellular space] | several | - | - | -
NADH dehydrogenase (demethylmenaquinone-8 & 0 protons) | 2-Demethylmenaquinone 8 + H+ + NADH → 2-Demethylmenaquinol 8 + NAD+ | cytosol | - | WP_048600767.1 or WP_048600927.1 | -

Genes: WP_076850053.1, WP_048600944.1, WP_048600767.1, WP_048600927.1, WP_048600977.1, WP_048601488.1, WP_048600296.1, WP_048600244.1, WP_048601251.1, WP_048601258.1, WP_048601343.1, WP_048600521.1, WP_048602645.1

Subsystem: Oxidative Phosphorylation